glycolysis in Arabidopsis thaliana
Subsystem of ArabidopsisCoreModel (pwendering/ArabidopsisCoreModel), a genome-scale metabolic model of Arabidopsis thaliana. It holds 8 reactions and 25 genes.

1. GAP dehydrogenase, EC 1.2.1.9
   D-Glyceraldehyde 3-phosphate + H2O + NADP+ => H+ + (R)-3-phosphoglycerate + NADPH  (cytosol)
   Genes: ALDH11A3 [AT2G24270]

2. 6-Phosphofructokinase, EC 2.7.1.11
   ATP + D-Fructose 6-phosphate => ADP + H+ + D-Fructose 1,6-bisphosphate  (cytosol)
   Genes: PFK1 [AT4G29220] or PFK2 [AT5G47810] or PFK3 [AT4G26270] or PFK6 [AT4G32840] or PFK7 [AT5G56630]

3. 6-Phosphofructokinase, EC 2.7.1.11
   ATP + D-Fructose 6-phosphate => H+ + ADP + D-Fructose 1,6-bisphosphate  (chloroplast)
   Genes: PFK4 [AT5G61580] or PFK5 [AT2G22480]

4. GAP dehydrogenase, EC 1.2.1.12
   Orthophosphate + D-Glyceraldehyde 3-phosphate + NAD+ <=> H+ + 3-Phospho-D-glyceroyl phosphate + NADH  (chloroplast)
   Genes: GAPCP-1 [AT1G79530] or GAPCP-2 [AT1G16300]

5. PGA mutase, EC 5.4.2.11
   (R)-3-phosphoglycerate <=> 2-Phosphoglycerate  (chloroplast)
   Genes: AT1G22170 or PGM [AT1G78050]

6. Enolase, EC 4.2.1.11
   2-Phosphoglycerate <=> H2O + Phosphoenolpyruvate  (chloroplast)
   Genes: ENO1 [AT1G74030] or LOS2 [AT2G36530]

7. Pyr kinase, EC 2.7.1.40
   H+ + ADP + Phosphoenolpyruvate => ATP + Pyruvate  (chloroplast)
   Genes: PKP-ALPHA [AT3G22960] and (PKP-BETA1 [AT5G52920] or PKp3 [AT1G32440])

8. Pyr kinase, EC 2.7.1.40
   ADP + H+ + Phosphoenolpyruvate => ATP + Pyruvate  (cytosol)
   Genes: AT3G04050 or AT5G08570 or AT3G25960 or AT2G36580 or AT3G55650 or AT3G55810 or AT5G63680 or AT3G52990

Genes: ALDH11A3, PFK1, PFK2, PFK3, PFK6, PFK7, PFK4, PFK5, GAPCP-1, GAPCP-2, AT1G22170, PGM, ENO1, LOS2, AT3G04050, AT5G08570, AT3G25960, AT2G36580, AT3G55650, AT3G55810, AT5G63680, AT3G52990, PKP-ALPHA, PKP-BETA1, PKp3